One subsystem of Achromobacter xylosoxidans GCF_003031105.1 (cristalzucsd/Achromobacter_xylosoxidans), a genome-scale metabolic model of Achromobacter xylosoxidans: 6 reactions.
The model file names no subsystems; reactions are grouped by the subsystem or pathway that their identifiers have in BiGG, VMH, KEGG or MetaCyc, so a group may be only a fragment of its pathway.

Boundary reactions, cytoplasm, leaves the system: S-Adenosyl-4-methylthio-2-oxobutanoate; 5'-deoxyribose; Oxamate; Aminoacetaldehyde; P-Cresol; (2R,4S)-2-methyl-2,3,3,4-tetrahydroxytetrahydrofuran.

Subsystem: Intracellular demand